One subsystem of Model Exported from COBRA Toolbox (emilpaulitz/PCM), a genome-scale metabolic model of an organism or community that the file does not name: 3 reactions and 8 genes.

reaction | equation | compartment | EC | gene rule | PMID
D-Ribulose-5-phosphate 3-epimerase | Ribulose 5-phosphate ⇌ Xylulose 5-phosphate | chloroplast | 5.1.3.1 | LOC104420003 or LOC104425987 or lcl_NC_052613.1_prot_XP_010030181.2_587 or lcl_NC_052618.1_prot_XP_039172789.1_1258 | -
D-Fructose 6-phosphate:D-glyceraldehyde-3-phosphate glycolaldehyde transferase | D-Fructose 6-phosphate + Glyceraldehyde 3-phosphate ⇌ 2 H+, proton + Xylulose 5-phosphate + Erythrose 4-phosphate | chloroplast | 2.2.1.1 | LOC104442252 or lcl_NC_052615.1_prot_XP_010053907.2_2482 | -
sedoheptulose-7-phosphate:D-glyceraldehyde-3-phosphate glyceronetransferase | 2 H+, proton + Glyceraldehyde 3-phosphate + Sedoheptulose 7-phosphate ⇌ D-Fructose 6-phosphate + Erythrose 4-phosphate | chloroplast | 2.2.1.2 | LOC104453564 or lcl_NC_052618.1_prot_XP_010066468.2_2086 | -

Subsystem: MetaCyc:pentose phosphate pathway (non-oxidative branch) I